Path2Models BMID000000140737: Sesquiterpenoid and triterpenoid biosynthesis
Organism: Prosthecochloris vibrioformis (strain DSM 265)
2 reactions and 1 gene.
The model assigns no subsystems; reactions are grouped by the KEGG pathway of their KEGG reaction, so a group may be only a fragment of its pathway. Arrows are two-way because the pipeline did not curate directions.

1. farnesyl-diphosphate:farnesyl-diphosphate farnesyltransferase (MNXR59177_i), EC 2.5.1.-, 2.5.1.103, 2.5.1.21, 2.5.1.96
   2 Farnesyl diphosphate ⇌ diphosphate(3-) + presqualene diphosphate  (intracellular)
   Genes: MetaCyc_GHNQ_712_MONOMER

2. presqualene-diphosphate diphosphate-lyase (reducing, squalene-forming) (MNXR8602_i), EC 1.3.1.-, 1.3.1.96, 2.5.1.21
   H(+) + presqualene diphosphate + NADPH ⇌ diphosphate(3-) + squalene + NADP(+)  (intracellular)
   Genes: MetaCyc_GHNQ_712_MONOMER